AGORA2 Staphylococcus aureus M1367: Pyruvate metabolism
Organism: Staphylococcus aureus M1367
22 reactions and 26 genes.

1. aldehyde dehydrogenase (aminoacetaldehyde, nad[c]) (AACGLYDH), EC 1.2.1.3
   Aminoacetaldehyde + Water + Nicotinamide adenine dinucleotide <-> Glycine + 2 proton + Nicotinamide adenine dinucleotide - reduced  (cytosol)
   Genes: U7Y_RS11445 or U7Y_RS12345
   MetaNetX MNXR27865

2. acetoin dehydrogenase (ACTD), EC 1.1.1.5
   (R)-Acetoin + Nicotinamide adenine dinucleotide -> Diacetyl + proton + Nicotinamide adenine dinucleotide - reduced  (cytosol)
   Genes: U7Y_RS15785
   MetaNetX MNXR15024

3. 2-Oxogluterate synthase (AKGS), EC 1.2.4.2, 1.8.1.4, 2.3.1.61
   Carbon dioxide + Nicotinamide adenine dinucleotide - reduced + Succinyl-CoA -> 2-Oxoglutarate + Coenzyme A + Nicotinamide adenine dinucleotide  (cytosol)
   Genes: U7Y_RS08405 or U7Y_RS08400
   MetaNetX MNXR595

4. alcohol dehydrogenase (glycerol) (ALCD19), EC 1.1.1.1
   D-Glyceraldehyde + proton + Nicotinamide adenine dinucleotide - reduced <-> Glycerol + Nicotinamide adenine dinucleotide  (cytosol)
   Genes: U7Y_RS04545 or U7Y_RS15895
   MetaNetX MNXR68334

5. Dihydroxyacetone phosphotransferase (DHAPT), EC 2.7.1.121
   glycerone + Phosphoenolpyruvate -> Dihydroxyacetone phosphate + Pyruvate  (cytosol)
   Genes: U7Y_RS04765 or U7Y_RS04765 or U7Y_RS04760 or U7Y_RS04755
   MetaNetX MNXR1539

6. D-Lactate Dehydrogenase (LDH_D), EC 1.1.1.28
   D-lactate + Nicotinamide adenine dinucleotide <-> proton + Nicotinamide adenine dinucleotide - reduced + Pyruvate  (cytosol)
   Genes: U7Y_RS14300 or U7Y_RS14480
   Rhea 16372; KEGG R00704; MetaNetX MNXR101037

7. pyruvate formate lyase (PFL), EC 2.3.1.54
   Coenzyme A + Pyruvate -> Acetyl-CoA + Formate  (cytosol)
   Genes: U7Y_RS16275 or U7Y_RS16280
   MetaNetX MNXR4175

8. acetaldehyde dehydrogenase (acetylating) (ACALD), EC 1.2.1.10
   Acetaldehyde + Coenzyme A + Nicotinamide adenine dinucleotide <-> Acetyl-CoA + proton + Nicotinamide adenine dinucleotide - reduced  (cytosol)
   Genes: U7Y_RS15895
   MetaNetX MNXR353

9. Acetyl-CoA:carbon-dioxide ligase (ADP-forming) (ACCOACL), EC 6.4.1.2
   Acetyl-CoA + Carboxybiotin-carboxyl-carrier protein -> Holocarboxylase (biotin covalent bound to Lys residue of apoC) + Malonyl-CoA  (cytosol)
   Genes: U7Y_RS10105 and U7Y_RS10110
   MetaNetX MNXR48676

10. phosphotransacetylase (PTAr), EC 2.3.1.8
   Acetyl-CoA + hydrogenphosphate <-> Acetyl phosphate + Coenzyme A  (cytosol)
   Genes: U7Y_RS04460
   MetaNetX MNXR4502

11. acetate kinase (ACKr), EC 2.7.2.1
   Acetate + ATP <-> Acetyl phosphate + ADP  (cytosol)
   Genes: U7Y_RS10160
   MetaNetX MNXR390

12. acylphosphatase (2) (ACYP_2), EC 3.6.1.7
   Acetyl phosphate + Water -> Acetate + proton + hydrogenphosphate  (cytosol)
   Genes: U7Y_RS08360
   MetaNetX MNXR461

13. pyruvate oxidase (POX), EC 1.2.2.2
   Water + Pyruvate + Ubiquinone-8 -> Acetate + Carbon dioxide + Ubiquinol-8  (cytosol)
   Genes: U7Y_RS14380 or U7Y_RS14380
   MetaNetX MNXR55841

14. pyruvate decarboxylase (PYRDC), EC 4.1.1.1
   proton + Pyruvate -> Acetaldehyde + Carbon dioxide  (cytosol)
   Genes: U7Y_RS16090
   MetaNetX MNXR4550

15. Hydroxyacylglutathione Hydrolase (GLYOX), EC 3.1.2.6
   Water + (R)-S-lactoylglutathionate(1-) -> Reduced glutathione + proton + D-lactate  (cytosol)
   Genes: U7Y_RS09365
   Rhea 25248; KEGG R01736; MetaNetX MNXR100353

16. D-Lactate dehydrogenase irreversible (D_LACD), EC 1.1.2.4, 1.1.2.5
   2 Ferricytochrome c + D-lactate -> 2 Ferrocytochrome C + 2 proton + Pyruvate  (cytosol)
   Genes: U7Y_RS14300 or U7Y_RS14480
   MetaNetX MNXR68632

17. D-lactate dehydrogenase (LDH_D2), EC 1.1.2.4
   D-lactate + Ubiquinone-8 -> Pyruvate + Ubiquinol-8  (cytosol)
   Genes: U7Y_RS14300 or U7Y_RS14480
   MetaNetX MNXR69308

18. Lactaldehyde Dehydrogenase (LCADi), EC 1.2.1.22
   Water + (S)-lactaldehyde + Nicotinamide adenine dinucleotide -> 2 proton + L-lactate + Nicotinamide adenine dinucleotide - reduced  (cytosol)
   Genes: U7Y_RS15990
   Rhea 14280; KEGG R01446; MetaNetX MNXR101018

19. L-Lactate dehydrogenase, irreversible (L_LACD)
   2 Ferricytochrome c + L-lactate -> 2 Ferrocytochrome C + 2 proton + Pyruvate  (cytosol)
   Genes: U7Y_RS16350 or U7Y_RS14695

20. L-Lactate dehydrogenase (ubiquinone) (L_LACD2), EC 1.1.2.3
   L-lactate + Ubiquinone-8 -> Pyruvate + Ubiquinol-8  (cytosol)
   Genes: U7Y_RS14695 or U7Y_RS16350
   MetaNetX MNXR55668

21. L-Lactate dehydrogenase (menaquinone) (L_LACD3), EC 1.1.2.3
   L-lactate + Menaquinone 8 -> Menaquinol 8 + Pyruvate  (cytosol)
   Genes: U7Y_RS14695 or U7Y_RS16350
   MetaNetX MNXR69304

22. Malic Enzyme (NADP) (ME2), EC 1.1.1.40
   L-malate + Nicotinamide adenine dinucleotide phosphate -> Carbon dioxide + Nicotinamide adenine dinucleotide phosphate - reduced + Pyruvate  (cytosol)
   Genes: U7Y_RS10115
   Rhea 18256; KEGG R00216; MetaNetX MNXR101443

Genes: U7Y_RS11445, U7Y_RS12345, U7Y_RS15895, U7Y_RS10105, U7Y_RS10110, U7Y_RS10160, U7Y_RS15785, U7Y_RS08360, U7Y_RS08405, U7Y_RS08400, U7Y_RS04545, U7Y_RS04765, U7Y_RS04760, U7Y_RS04755, U7Y_RS14300, U7Y_RS14480, U7Y_RS09365, U7Y_RS15990, U7Y_RS16350, U7Y_RS14695, U7Y_RS10115, U7Y_RS16275, U7Y_RS16280, U7Y_RS14380, U7Y_RS04460, U7Y_RS16090